Transport, vacuolar membrane in Yarrowia lipolytica CLIB122
Subsystem of blankName (JBiaggi/GECKO), a genome-scale metabolic model of Yarrowia lipolytica CLIB122. It holds 14 reactions.

- H2O [cytoplasm] => H2O [vacuolar membrane]. H2O transport, cytoplasm-vacuolar membrane, no gene assigned.
- H2O [vacuolar membrane] => H2O [cytoplasm]. H2O transport, cytoplasm-vacuolar membrane (reversible), no gene assigned.
- phosphate [cytoplasm] => phosphate [vacuolar membrane]. phosphate transport, cytoplasm-vacuolar membrane, no gene assigned.
- phosphate [vacuolar membrane] => phosphate [cytoplasm]. phosphate transport, cytoplasm-vacuolar membrane (reversible), no gene assigned.
- ATP [cytoplasm] => ATP [vacuolar membrane]. ATP transport, cytoplasm-vacuolar membrane, no gene assigned.
- ATP [vacuolar membrane] => ATP [cytoplasm]. ATP transport, cytoplasm-vacuolar membrane (reversible), no gene assigned.
- ADP [cytoplasm] => ADP [vacuolar membrane]. ADP transport, cytoplasm-vacuolar membrane, no gene assigned.
- ADP [vacuolar membrane] => ADP [cytoplasm]. ADP transport, cytoplasm-vacuolar membrane (reversible), no gene assigned.
- carbon dioxide [cytoplasm] => carbon dioxide [vacuolar membrane]. carbon dioxide transport, cytoplasm-vacuolar membrane, no gene assigned.
- carbon dioxide [vacuolar membrane] => carbon dioxide [cytoplasm]. carbon dioxide transport, cytoplasm-vacuolar membrane (reversible), no gene assigned.
- H+_p+1 [cytoplasm] => H+_p+1 [vacuolar membrane]. H+ transport, cytoplasm-vacuolar membrane, no gene assigned.
- H+_p+1 [vacuolar membrane] => H+_p+1 [cytoplasm]. H+ transport, cytoplasm-vacuolar membrane (reversible), no gene assigned.
- 1-phosphatidyl-1D-myo-inositol 3,5-bisphosphate [vacuolar membrane] => 1-phosphatidyl-1D-myo-inositol 3,5-bisphosphate [cytoplasm]. 1-phosphatidyl-1D-myo-inositol 3,5-bisphosphate transport, vacuolar membrane-cytoplasm, no gene assigned.
- 1-phosphatidyl-1D-myo-inositol 3,5-bisphosphate [cytoplasm] => 1-phosphatidyl-1D-myo-inositol 3,5-bisphosphate [vacuolar membrane]. 1-phosphatidyl-1D-myo-inositol 3,5-bisphosphate transport, vacuolar membrane-cytoplasm (reversible), no gene assigned.